A KEGG organism pathway
Organism: Novosphingobium sp. ES2-1 (Prokaryotes > Bacteria > Alphaproteobacteria > Novosphingobium)
Genes are placed on KEGG's reference pathway by orthology. The organism may not use every step.
Only part of this genome's gene assignments is listed here. (part 5 of 8)

## Reaction sequence 77 (genes listed for only part of it)
4) New starting compound: L-Aspartate <=> beta-Alanine. Reaction R00489.
5) (R)-Pantoate + beta-Alanine <=> Pantothenate. ATP + (R)-Pantoate + beta-Alanine <=> AMP + Diphosphate + Pantothenate (R02473, EC 6.3.2.1). Catalysed by pantoate--beta-alanine ligase: IM701_14535.

## Reaction sequence 78 (genes listed for only part of it)
1) D-Galactonate <=> 2-Dehydro-3-deoxy-D-galactonate. Reaction R03033.
2) 2-Dehydro-3-deoxy-D-galactonate <=> 2-Dehydro-3-deoxy-6-phospho-D-galactonate. ATP + 2-Dehydro-3-deoxy-D-galactonate <=> ADP + 2-Dehydro-3-deoxy-6-phospho-D-galactonate (R03387, EC 2.7.1.58). Catalysed by 2-dehydro-3-deoxygalactonokinase: IM701_16230.
3) 2-Dehydro-3-deoxy-6-phospho-D-galactonate <=> D-Glyceraldehyde 3-phosphate. 2-Dehydro-3-deoxy-6-phospho-D-galactonate <=> Pyruvate + D-Glyceraldehyde 3-phosphate (R01064, EC 4.1.2.21). Catalysed by 2-dehydro-3-deoxyphosphogalactonate aldolase: IM701_16225.
4) D-Glyceraldehyde 3-phosphate <=> 3-Phospho-D-glyceroyl phosphate. Reaction R01061 (gap), as in step 5 of reaction sequence 12.
5) 3-Phospho-D-glyceroyl phosphate <=> 3-Phospho-D-glycerate. Reaction R01512 (IM701_07300), as in step 4 of reaction sequence 12.

## Reaction sequence 79 (genes listed for only part of it)
1) D-Galacturonate <=> D-Tagaturonate (R01983, EC 5.3.1.12). Catalysed by glucuronate isomerase: uxaC.
2) D-Tagaturonate <=> D-Altronate. Reaction R02555.
3) D-Altronate <=> 2-Dehydro-3-deoxy-D-gluconate. D-Altronate <=> 2-Dehydro-3-deoxy-D-gluconate + H2O (R01540, EC 4.2.1.7). Catalysed by altronate hydrolase: IM701_16105.
4) 2-Dehydro-3-deoxy-D-gluconate <=> 2-Dehydro-3-deoxy-6-phospho-D-gluconate. Reaction R01541 (IM701_16085, IM701_17225), as in step 4 of reaction sequence 21.
5) 2-Dehydro-3-deoxy-6-phospho-D-gluconate <=> Pyruvate + D-Glyceraldehyde 3-phosphate. Reaction R05605 (eda), as in step 5 of reaction sequence 21.

## Reaction sequence 80 (genes listed for only part of it)
1) AMP <=> IMP. Reaction R00181.
2) IMP <=> Inosine. IMP + H2O <=> Inosine + Orthophosphate (R01126, EC 3.1.3.5). Catalysed by 5'-nucleotidase: IM701_14325.
3) From the substrate of step 1: AMP <=> Adenosine. AMP + H2O <=> Adenosine + Orthophosphate (R00183, EC 3.1.3.5). Catalysed by 5'-nucleotidase: IM701_14325.
4) Adenosine <=> Inosine. Adenosine + H2O <=> Inosine + Ammonia (R01560, EC 3.5.4.4). Catalysed by purine-nucleoside/S-methyl-5'-thioadenosine phosphorylase / adenosine deaminase: pgeF (IM701_00615).
5) Inosine <=> Hypoxanthine. Inosine + Orthophosphate <=> Hypoxanthine + alpha-D-Ribose 1-phosphate (R01863, EC 2.4.2.1). Catalysed by purine-nucleoside/S-methyl-5'-thioadenosine phosphorylase / adenosine deaminase: pgeF.
6) Hypoxanthine <=> Xanthine. Reaction R01768 or R01769.
7) Xanthine <=> Urate. Reaction R02103 or R02107.

## Reaction sequence 81 (genes listed for only part of it)
1) L-Methionine <=> S-Adenosyl-L-methionine. Orthophosphate + Diphosphate + S-Adenosyl-L-methionine <=> ATP + L-Methionine + H2O (R00177, EC 2.5.1.6). Catalysed by S-adenosylmethionine synthetase: IM701_14015.
2) S-Adenosyl-L-methionine <=> S-Adenosyl-L-homocysteine. S-Adenosyl-L-methionine + DNA cytosine <=> S-Adenosyl-L-homocysteine + 5-Methylcytosine in DNA (R04858, EC 2.1.1.37). Catalysed by DNA (cytosine-5)-methyltransferase 1: IM701_07415, IM701_10005.
3) S-Adenosyl-L-homocysteine <=> L-Homocysteine. S-Adenosyl-L-homocysteine + H2O <=> Adenosine + L-Homocysteine (R00192, EC 3.13.2.1). Catalysed by adenosylhomocysteinase: IM701_08020.
4) L-Serine + L-Homocysteine <=> L-Cystathionine. Reaction R01290.

## Reaction sequence 82 (genes listed for only part of it)
1) Tetrahydrofolate <=> 5,10-Methylenetetrahydrofolate. 5,10-Methylenetetrahydrofolate + Glycine + H2O <=> Tetrahydrofolate + L-Serine (R00945, EC 2.1.2.1). Catalysed by glycine hydroxymethyltransferase: IM701_06255.
2) 5,10-Methylenetetrahydrofolate <=> 5,10-Methenyltetrahydrofolate. 5,10-Methylenetetrahydrofolate + NADP+ <=> 5,10-Methenyltetrahydrofolate + NADPH (R01220, EC 1.5.1.5). Catalysed by methylenetetrahydrofolate dehydrogenase (NADP+) / methenyltetrahydrofolate cyclohydrolase: folD (IM701_00455), folD (IM701_15730).
3) 5,10-Methenyltetrahydrofolate <=> 10-Formyltetrahydrofolate. 5,10-Methenyltetrahydrofolate + H2O <=> 10-Formyltetrahydrofolate + H+ (R01655, EC 3.5.4.9). Catalysed by methylenetetrahydrofolate dehydrogenase (NADP+) / methenyltetrahydrofolate cyclohydrolase: folD.
4) 10-Formyltetrahydrofolate <=> Tetrahydrofolate. Reaction R00943.

## Reaction sequence 83 (genes listed for only part of it)
1) Pyruvate <=> (R)-2-Methylmalate. Reaction R07399.
2) (R)-2-Methylmalate <=> 2-Methylmaleate. (R)-2-Methylmalate <=> 2-Methylmaleate + H2O (R03896, EC 4.2.1.35). Catalysed by 3-isopropylmalate/(R)-2-methylmalate dehydratase large subunit: leuC; 3-isopropylmalate/(R)-2-methylmalate dehydratase small subunit: leuD.
3) 2-Methylmaleate <=> D-erythro-3-Methylmalate. 2-Methylmaleate + H2O <=> D-erythro-3-Methylmalate (R03898, EC 4.2.1.35). Catalysed by 3-isopropylmalate/(R)-2-methylmalate dehydratase large subunit: leuC; 3-isopropylmalate/(R)-2-methylmalate dehydratase small subunit: leuD.
4) D-erythro-3-Methylmalate <=> 2-Oxobutanoate. 2-Oxobutanoate + CO2 + NADH + H+ <=> D-erythro-3-Methylmalate + NAD+ (R00994, EC 1.1.1.85). Catalysed by 3-isopropylmalate dehydrogenase: leuB.

## Reaction sequence 84 (genes listed for only part of it)
1) L-Arginine <=> N2-Succinyl-L-arginine. Succinyl-CoA + L-Arginine <=> CoA + N2-Succinyl-L-arginine (R00832, EC 2.3.1.109). Catalysed by arginine N-succinyltransferase: IM701_12030.
2) N2-Succinyl-L-arginine <=> N2-Succinyl-L-ornithine. N2-Succinyl-L-arginine + 2 H2O <=> N2-Succinyl-L-ornithine + CO2 + 2 Ammonia (R04189, EC 3.5.3.23). Catalysed by succinylarginine dihydrolase: IM701_12035.
3) N2-Succinyl-L-ornithine <=> N-Succinyl-L-glutamate 5-semialdehyde. Reaction R04217.
4) N-Succinyl-L-glutamate 5-semialdehyde <=> N-Succinyl-L-glutamate. N-Succinyl-L-glutamate 5-semialdehyde + NAD+ + H2O <=> N-Succinyl-L-glutamate + NADH + H+ (R05049, EC 1.2.1.71). Catalysed by succinylglutamic semialdehyde dehydrogenase: astD (IM701_03380).
5) N-Succinyl-L-glutamate <=> L-Glutamate. Reaction R00411.

## Reaction sequence 85 (genes listed for only part of it)
1) 5-(2-Hydroxyethyl)-4-methylthiazole <=> 4-Methyl-5-(2-phosphooxyethyl)thiazole. Reaction R04448.
2) New starting compound: 4-Amino-5-hydroxymethyl-2-methylpyrimidine <=> 4-Amino-2-methyl-5-(phosphooxymethyl)pyrimidine. ATP + 4-Amino-5-hydroxymethyl-2-methylpyrimidine <=> ADP + 4-Amino-2-methyl-5-(phosphooxymethyl)pyrimidine (R03471, EC 2.7.1.49). Catalysed by hydroxymethylpyrimidine/phosphomethylpyrimidine kinase: thiD.
3) 4-Amino-2-methyl-5-(phosphooxymethyl)pyrimidine <=> 4-Amino-5-hydroxymethyl-2-methylpyrimidine diphosphate. Reaction R04509 (thiD), as in step 7 of reaction sequence 72.
4) 4-Amino-5-hydroxymethyl-2-methylpyrimidine diphosphate + 4-Methyl-5-(2-phosphooxyethyl)thiazole <=> Thiamin monophosphate. 4-Amino-5-hydroxymethyl-2-methylpyrimidine diphosphate + 4-Methyl-5-(2-phosphooxyethyl)thiazole <=> Diphosphate + Thiamin monophosphate (R03223, EC 2.5.1.3). Catalysed by thiamine-phosphate pyrophosphorylase: IM701_07285, IM701_13820.

## Reaction sequence 86 (genes listed for only part of it)
1) Dimethylallyl diphosphate + Isopentenyl diphosphate <=> Geranyl diphosphate. Dimethylallyl diphosphate + Isopentenyl diphosphate <=> Diphosphate + Geranyl diphosphate (R01658, EC 2.5.1.1). Catalysed by farnesyl diphosphate synthase: IM701_06190.
2) Geranyl diphosphate + Isopentenyl diphosphate <=> trans,trans-Farnesyl diphosphate. Geranyl diphosphate + Isopentenyl diphosphate <=> Diphosphate + trans,trans-Farnesyl diphosphate (R02003, EC 2.5.1.10). Catalysed by farnesyl diphosphate synthase: IM701_06190.
3) trans,trans-Farnesyl diphosphate + Isopentenyl diphosphate <=> Geranylgeranyl diphosphate. Reaction R02061.

## Reaction sequence 87 (genes listed for only part of it)
1) L-Arginine <=> Agmatine. Reaction R00566.
2) Agmatine <=> Putrescine. Reaction R01157.
3) New starting compound: S-Adenosyl-L-methionine <=> S-Adenosylmethioninamine. S-Adenosyl-L-methionine + H+ <=> S-Adenosylmethioninamine + CO2 (R00178, EC 4.1.1.50). Catalysed by S-adenosylmethionine decarboxylase: speD (IM701_15850).
4) S-Adenosylmethioninamine + Putrescine <=> Spermidine. S-Adenosylmethioninamine + Putrescine <=> 5'-Methylthioadenosine + Spermidine (R01920, EC 2.5.1.16). Catalysed by spermidine synthase: IM701_15860.

## Reaction sequence 88 (genes listed for only part of it)
1) D-Galactose <=> alpha-D-Galactose (R10619, EC 5.1.3.3). Catalysed by aldose 1-epimerase: IM701_16000, IM701_16255.
2) alpha-D-Galactose <=> alpha-D-Galactose 1-phosphate. Reaction R01092.
3) alpha-D-Galactose 1-phosphate + UDP-glucose <=> UDP-alpha-D-galactose + D-Glucose 1-phosphate. Reaction R00955.
4) UDP-alpha-D-galactose <=> UDP-glucose. UDP-glucose <=> UDP-alpha-D-galactose (R00291, EC 5.1.3.2). Catalysed by UDP-glucose 4-epimerase: galE (IM701_00585), galE (IM701_18515).

## Reaction sequence 89
1) Starch <=> D-Glucose 1-phosphate. Starch + Orthophosphate <=> Amylose + D-Glucose 1-phosphate (R02111, EC 2.4.1.1). Catalysed by glycogen phosphorylase: IM701_09550; glycogen debranching enzyme: glgX (IM701_09575).
2) D-Glucose 1-phosphate <=> D-Glucose 6-phosphate (R08639, EC 5.4.2.2). Catalysed by phosphoglucomutase: IM701_09570.

## Reaction sequence 90 (genes listed for only part of it)
1) GMP <=> Guanosine. GMP + H2O <=> Guanosine + Orthophosphate (R01227, EC 3.1.3.5). Catalysed by 5'-nucleotidase: IM701_14325.
2) Guanosine <=> Guanine. Guanosine + Orthophosphate <=> Guanine + alpha-D-Ribose 1-phosphate (R02147, EC 2.4.2.1). Catalysed by purine-nucleoside/S-methyl-5'-thioadenosine phosphorylase / adenosine deaminase: pgeF.
3) Guanine <=> Xanthine. Reaction R01676.
4) Xanthine <=> Urate. Reaction R02103 or R02107.

## Reaction sequence 91 (genes listed for only part of it)
1) UDP-N-acetyl-alpha-D-glucosamine <=> UDP-N-acetyl-2-amino-2-deoxy-D-glucuronate. UDP-N-acetyl-alpha-D-glucosamine + 2 NAD+ + H2O <=> UDP-N-acetyl-2-amino-2-deoxy-D-glucuronate + 2 NADH + 2 H+ (R00421, EC 1.1.1.136). Catalysed by UDP-N-acetyl-D-glucosamine/UDP-N-acetyl-D-galactosamine dehydrogenase: IM701_01990.
2) UDP-N-acetyl-2-amino-2-deoxy-D-glucuronate <=> UDP-N-acetyl-D-galactosaminuronic acid. Reaction R08706.
3) From the substrate of step 1: UDP-N-acetyl-alpha-D-glucosamine <=> UDP-N-acetyl-D-galactosamine. Reaction R00418.
4) UDP-N-acetyl-D-galactosamine <=> UDP-N-acetyl-D-galactosaminuronic acid. UDP-N-acetyl-D-galactosamine + 2 NAD+ + H2O <=> UDP-N-acetyl-D-galactosaminuronic acid + 2 NADH + 2 H+ (R06894, EC 1.1.1.-). Catalysed by UDP-N-acetyl-D-glucosamine/UDP-N-acetyl-D-galactosamine dehydrogenase: IM701_01990.

## Reaction sequence 92 (genes listed for only part of it)
1) Lycopene <=> delta-Carotene. Reaction R06963.
2) delta-Carotene <=> alpha-Carotene (R06962, EC 5.5.1.19). Catalysed by lycopene beta-cyclase: crtY.
3) alpha-Carotene <=> Zeinoxanthin. alpha-Carotene + 2 Reduced ferredoxin + H+ + Oxygen <=> Zeinoxanthin + 2 Oxidized ferredoxin + H2O (R07530, EC 1.14.15.24). Catalysed by beta-carotene 3-hydroxylase: IM701_10850.
4) Zeinoxanthin <=> Lutein. Reaction R07531.

## Reaction sequence 93 (genes listed for only part of it)
1) 1,6-Anhydro-N-acetyl-beta-muramate <=> N-Acetylmuramic acid 6-phosphate. Reaction R12755.
2) N-Acetylmuramic acid 6-phosphate <=> N-Acetylmuramate. Reaction R11785.
3) N-Acetylmuramate <=> N-Acetylmuramic acid alpha-1-phosphate. N-Acetylmuramate + ATP <=> N-Acetylmuramic acid alpha-1-phosphate + ADP (R11024, EC 2.7.1.221). Catalysed by N-acetylmuramate 1-kinase: IM701_08005.
4) N-Acetylmuramic acid alpha-1-phosphate <=> UDP-N-acetylmuramate. N-Acetylmuramic acid alpha-1-phosphate + UTP <=> UDP-N-acetylmuramate + Diphosphate (R11025, EC 2.7.7.99). Catalysed by N-acetyl-alpha-D-muramate 1-phosphate uridylyltransferase: IM701_08000.

## Further reactions
(25R)-3alpha,7alpha,12alpha-Trihydroxy-5beta-cholestan-26-oyl-CoA <=> (25S)-3alpha,7alpha,12alpha-Trihydroxy-5beta-cholestan-26-oyl-CoA (R08734, EC 5.1.99.4). Catalysed by alpha-methylacyl-CoA racemase: IM701_06855.
(25R)-3alpha,7alpha-Dihydroxy-5beta-cholestanoyl-CoA <=> (25S)-3alpha,7alpha-Dihydroxy-5beta-cholestanoyl-CoA (R08739, EC 5.1.99.4). Catalysed by alpha-methylacyl-CoA racemase: IM701_06855.
Obtusifoliol <=> 4alpha-Methyl-5alpha-ergosta-8,14,24(28)-trien-3beta-ol. Obtusifoliol + 3 [Reduced NADPH---hemoprotein reductase] + 3 Oxygen <=> 4alpha-Methyl-5alpha-ergosta-8,14,24(28)-trien-3beta-ol + Formate + 3 [Oxidized NADPH---hemoprotein reductase] + 4 H2O (R05731, EC 1.14.14.154). Catalysed by sterol 14alpha-demethylase: IM701_17875.
3-Hydroxypropionyl-CoA <=> Propenoyl-CoA. 3-Hydroxypropionyl-CoA <=> Propenoyl-CoA + H2O (R03045, EC 4.2.1.17). Catalysed by enoyl-CoA hydratase: IM701_12155.
2-Methylfumaryl-CoA <=> 3-Methylfumaryl-CoA (R09283, EC 5.4.1.3). Catalysed by 2-methylfumaryl-CoA isomerase: IM701_11940.
3-Methylfumaryl-CoA <=> (3S)-Citramalyl-CoA. 3-Methylfumaryl-CoA + H2O <=> (3S)-Citramalyl-CoA (R09282, EC 4.2.1.153). Catalysed by 3-methylfumaryl-CoA hydratase: IM701_15755.
Lanosterol <=> 4,4-Dimethyl-5alpha-cholesta-8,14,24-trien-3beta-ol. Lanosterol + 3 [Reduced NADPH---hemoprotein reductase] + 3 Oxygen <=> 4,4-Dimethyl-5alpha-cholesta-8,14,24-trien-3beta-ol + Formate + 3 [Oxidized NADPH---hemoprotein reductase] + 4 H2O (R05640, EC 1.14.14.154). Catalysed by sterol 14alpha-demethylase: IM701_17875.
3-Oxo-OPC8-CoA <=> OPC6-CoA. OPC6-CoA + Acetyl-CoA <=> CoA + 3-Oxo-OPC8-CoA (R07891, EC 2.3.1.16). Catalysed by acetyl-CoA acyltransferase: IM701_04010, IM701_12120, IM701_15485, IM701_15525, IM701_20405, IM701_20440.
3-Oxo-OPC6-CoA <=> OPC4-CoA. OPC4-CoA + Acetyl-CoA <=> CoA + 3-Oxo-OPC6-CoA (R07895, EC 2.3.1.16). Catalysed by acetyl-CoA acyltransferase: IM701_04010, IM701_12120, IM701_15485, IM701_15525, IM701_20405, IM701_20440.
3-Oxo-OPC4-CoA <=> (+)-7-Isojasmonic acid CoA. (+)-7-Isojasmonic acid CoA + Acetyl-CoA <=> CoA + 3-Oxo-OPC4-CoA (R07899, EC 2.3.1.16). Catalysed by acetyl-CoA acyltransferase: IM701_04010, IM701_12120, IM701_15485, IM701_15525, IM701_20405, IM701_20440.
2-Oxoglutarate <=> L-Glutamate. L-Glutamate + NADP+ + H2O <=> 2-Oxoglutarate + Ammonia + NADPH + H+ (R00248, EC 1.4.1.13, 1.4.1.4). Catalysed by glutamate dehydrogenase (NADP+): gdhA (IM701_11740), gdhA (IM701_19635); glutamate synthase (NADPH) large chain: gltB (IM701_00845); glutamate synthase (NADPH) small chain: IM701_00850.
5'-Methylthioadenosine <=> 5-Methylthio-D-ribose. 5'-Methylthioadenosine + H2O <=> Adenine + 5-Methylthio-D-ribose (R01401, EC 3.2.2.9). Catalysed by adenosylhomocysteine nucleosidase: IM701_00485.
5'-Methylthioadenosine <=> S-Methyl-5-thio-D-ribose 1-phosphate. 5'-Methylthioadenosine + Orthophosphate <=> Adenine + S-Methyl-5-thio-D-ribose 1-phosphate (R01402, EC 2.4.2.28). Catalysed by purine-nucleoside/S-methyl-5'-thioadenosine phosphorylase / adenosine deaminase: pgeF.
4-Methylthio-2-oxobutanoic acid <=> L-Methionine. 4-Methylthio-2-oxobutanoic acid + L-Glutamate <=> L-Methionine + 2-Oxoglutarate (R07396, EC 2.6.1.57). Catalysed by aromatic-amino-acid transaminase: IM701_12515.
trans-Anhydromevalonate 5-phosphate <=> Isopentenyl phosphate. trans-Anhydromevalonate 5-phosphate <=> Isopentenyl phosphate + CO2 (R12895, EC 4.1.1.126). Catalysed by flavin prenyltransferase: IM701_21075.
Phosphoenolpyruvate <=> Pyruvate. ATP + Pyruvate <=> ADP + Phosphoenolpyruvate (R00200, EC 2.7.1.40). Catalysed by pyruvate kinase: pyk (IM701_13840).
5-Methylphenazine-1-carboxylate <=> Pyocyanine. 5-Methylphenazine-1-carboxylate + NADH + Oxygen <=> Pyocyanine + NAD+ + CO2 + H2O (R11346, EC 1.14.13.218). Catalysed by 5-methylphenazine-1-carboxylate 1-monooxygenase: IM701_06265.
Dolichyl phosphate D-mannose + [Protein]-L-serine <=> (Man)1 (Ser/Thr)1. Dolichyl phosphate D-mannose + [Protein]-L-serine <=> Dolichyl phosphate + G13027 (R07620, EC 2.4.1.109). Catalysed by dolichyl-phosphate-mannose-protein mannosyltransferase: IM701_01475.
5-Oxopentanoate <=> Glutarate. 5-Oxopentanoate + NAD+ + H2O <=> Glutarate + NADH + H+ (R02401, EC 1.2.1.20). Catalysed by succinate-semialdehyde dehydrogenase / glutarate-semialdehyde dehydrogenase: IM701_12490, IM701_16430, IM701_21070.
Glutaryl-CoA <=> Crotonoyl-CoA. Glutaryl-CoA + Electron-transferring flavoprotein <=> Crotonoyl-CoA + Reduced electron-transferring flavoprotein + CO2 (R02488, EC 1.3.8.6). Catalysed by glutaryl-CoA dehydrogenase: IM701_16645.
1,4-Dihydroxy-2-naphthoyl-CoA <=> 1,4-Dihydroxy-2-naphthoate. 1,4-Dihydroxy-2-naphthoyl-CoA + H2O <=> 1,4-Dihydroxy-2-naphthoate + CoA (R07262, EC 3.1.2.28). Catalysed by 1,4-dihydroxy-2-naphthoyl-CoA hydrolase: IM701_05710.
Hydroxypyruvate <=> D-Glycerate. D-Glycerate + NAD+ <=> Hydroxypyruvate + NADH + H+ (R01388, EC 1.1.1.26, 1.1.1.81). Catalysed by glyoxylate reductase: IM701_05905; glyoxylate/hydroxypyruvate reductase: IM701_16360.
2-Phosphoglycolate <=> Glycolate. 2-Phosphoglycolate + H2O <=> Glycolate + Orthophosphate (R01334, EC 3.1.3.18). Catalysed by phosphoglycolate phosphatase: IM701_02645, IM701_12910, IM701_15110.
Glycolate + Oxygen <=> Glyoxylate + Hydrogen peroxide (R00475, EC 1.1.3.15). Catalysed by glycolate dehydrogenase FAD-linked subunit: IM701_03065.
Hydroxypyruvate <=> D-Glycerate. D-Glycerate + NADP+ <=> Hydroxypyruvate + NADPH + H+ (R01392, EC 1.1.1.79, 1.1.1.81). Catalysed by glyoxylate/hydroxypyruvate reductase: IM701_16360.
D-Glycerate <=> 3-Phospho-D-glycerate. ATP + D-Glycerate <=> ADP + 3-Phospho-D-glycerate (R01514, EC 2.7.1.31). Catalysed by D-glycerate 3-kinase: IM701_17460.
Demethylmenaquinol <=> Menaquinol. Demethylmenaquinol + S-Adenosyl-L-methionine <=> Menaquinol + S-Adenosyl-L-homocysteine (R09736, EC 2.1.1.163). Catalysed by demethylmenaquinone methyltransferase / 2-methoxy-6-polyprenyl-1,4-benzoquinol methylase: IM701_13455.
beta-D-Glucuronoside <=> D-Glucuronate. H2O + beta-D-Glucuronoside <=> D-Glucuronate + Alcohol (R01478, EC 3.2.1.31). Catalysed by beta-glucuronidase: IM701_17190.
Xylitol <=> D-Xylulose. Xylitol + NAD+ <=> D-Xylulose + NADH + H+ (R01896, EC 1.1.1.14). Catalysed by L-iditol 2-dehydrogenase: IM701_08370.
D-Xylulose <=> D-Xylulose 5-phosphate. ATP + D-Xylulose <=> ADP + D-Xylulose 5-phosphate (R01639, EC 2.7.1.17). Catalysed by xylulokinase: xylB (IM701_16215).
4-Methylbenzyl alcohol <=> p-Tolualdehyde. 4-Methylbenzyl alcohol + NAD+ <=> p-Tolualdehyde + NADH + H+ (R05282, EC 1.1.1.90). Catalysed by aryl-alcohol dehydrogenase: IM701_15955, IM701_17455, IM701_21195.
2-Methylbenzyl alcohol <=> 2-Methylbenzaldehyde. 2-Methylbenzyl alcohol + NAD+ <=> 2-Methylbenzaldehyde + NADH + H+ (R05348, EC 1.1.1.90). Catalysed by aryl-alcohol dehydrogenase: IM701_15955, IM701_17455, IM701_21195.
3-Methylbenzyl alcohol <=> 3-Methylbenzaldehyde. 3-Methylbenzyl alcohol + NAD+ <=> 3-Methylbenzaldehyde + NADH + H+ (R05347, EC 1.1.1.90). Catalysed by aryl-alcohol dehydrogenase: IM701_15955, IM701_17455, IM701_21195.
Heparan sulfate <=> (GlcA)2 (GlcN)1 (GlcNAc)1 (LIdoA)1 (S)4. Heparan sulfate + H2O <=> Heparan sulfate + G13034 (R07811, EC 3.2.1.166). Catalysed by heparanase: IM701_17220.
(GlcA)2 (GlcNAc)1 (S)1 <=> (GlcA)1 (GlcNAc)1 (S)1. G13040 + H2O <=> G09660 + D-Glucuronate (R07818, EC 3.2.1.31). Catalysed by beta-glucuronidase: IM701_17190.
2-(1,2-Epoxy-1,2-dihydrophenyl)acetyl-CoA <=> 2-Oxepin-2(3H)-ylideneacetyl-CoA (R09837, EC 5.3.3.18). Catalysed by 2-(1,2-epoxy-1,2-dihydrophenyl)acetyl-CoA isomerase: IM701_08255.
3-Oxo-5,6-dehydrosuberyl-CoA <=> 5-Carboxy-2-pentenoyl-CoA. 3-Oxo-5,6-dehydrosuberyl-CoA + CoA <=> 5-Carboxy-2-pentenoyl-CoA + Acetyl-CoA (R09839, EC 2.3.1.223). Catalysed by 2-(1,2-epoxy-1,2-dihydrophenyl)acetyl-CoA isomerase: IM701_08255.
5-Carboxy-2-pentenoyl-CoA <=> (3S)-3-Hydroxyadipyl-CoA. 5-Carboxy-2-pentenoyl-CoA + H2O <=> (3S)-3-Hydroxyadipyl-CoA (R06942, EC 4.2.1.17). Catalysed by enoyl-CoA hydratase: IM701_12155.
(3S)-3-Hydroxyadipyl-CoA <=> 3-Oxoadipyl-CoA. (3S)-3-Hydroxyadipyl-CoA + NAD+ <=> 3-Oxoadipyl-CoA + NADH + H+ (R06941, EC 1.1.1.157). Catalysed by 3-hydroxybutyryl-CoA dehydrogenase: IM701_14295.
3-Oxoadipyl-CoA <=> Succinyl-CoA. Succinyl-CoA + Acetyl-CoA <=> CoA + 3-Oxoadipyl-CoA (R00829, EC 2.3.1.16). Catalysed by acetyl-CoA acyltransferase: IM701_04010, IM701_12120, IM701_15485, IM701_15525, IM701_20405, IM701_20440.
Coproporphyrin III <=> Fe-coproporphyrin III. Fe-coproporphyrin III + 2 H+ <=> Coproporphyrin III + Fe2+ (R11329, EC 4.99.1.9). Catalysed by protoporphyrin/coproporphyrin ferrochelatase: IM701_14220.
Oxaloacetate <=> L-Aspartate. L-Aspartate + 2-Oxoglutarate <=> Oxaloacetate + L-Glutamate (R00355, EC 2.6.1.1). Catalysed by aspartate aminotransferase: IM701_01290.
Biphenyl-2,3-diol <=> 2-Hydroxy-6-oxo-6-phenylhexa-2,4-dienoate. Biphenyl-2,3-diol + Oxygen <=> 2-Hydroxy-6-oxo-6-phenylhexa-2,4-dienoate (R03462, EC 1.13.11.39). Catalysed by biphenyl-2,3-diol 1,2-dioxygenase: IM701_20340.
2,3-Dihydroxy-4'-chlorobiphenyl <=> 2-Hydroxy-6-oxo-6-(4'-chlorophenyl)-hexa-2,4-dienoate. 2,3-Dihydroxy-4'-chlorobiphenyl + Oxygen <=> 2-Hydroxy-6-oxo-6-(4'-chlorophenyl)-hexa-2,4-dienoate (R05245, EC 1.13.11.39). Catalysed by biphenyl-2,3-diol 1,2-dioxygenase: IM701_20340.
Glycine <=> 5-Aminolevulinate. Succinyl-CoA + Glycine <=> 5-Aminolevulinate + CoA + CO2 (R00830, EC 2.3.1.37). Catalysed by 5-aminolevulinate synthase: hemA (IM701_08805).
Sirohydrochlorin <=> Siroheme. Siroheme + 2 H+ <=> Fe2+ + Sirohydrochlorin (R02864, EC 4.99.1.4). Catalysed by uroporphyrin-III C-methyltransferase / precorrin-2 dehydrogenase / sirohydrochlorin ferrochelatase: IM701_01420.
Indoleglycerol phosphate <=> Indole. Indoleglycerol phosphate <=> Indole + D-Glyceraldehyde 3-phosphate (R02340, EC 4.2.1.20). Catalysed by tryptophan synthase alpha chain: IM701_11610.
Acetate <=> Acetyl-CoA. ATP + Acetate + CoA <=> AMP + Diphosphate + Acetyl-CoA (R00235, EC 6.2.1.1). Catalysed by acetyl-CoA synthetase: acs (IM701_12655).
2-Aminomuconate semialdehyde <=> 2-Aminomuconate. 2-Aminomuconate semialdehyde + NAD+ + H2O <=> 2-Aminomuconate + H+ + NADH (R03889, EC 1.2.1.32). Catalysed by aminomuconate-semialdehyde/2-hydroxymuconate-6-semialdehyde dehydrogenase: IM701_20985.
5,10-Methylenetetrahydrofolate <=> 5-Methyltetrahydrofolate. 5-Methyltetrahydrofolate + NAD+ <=> 5,10-Methylenetetrahydrofolate + NADH + H+ (R07168, EC 1.5.1.54). Catalysed by methylenetetrahydrofolate reductase (NADH): IM701_13015, metF (IM701_19440).
2-trans,6-trans-Farnesal <=> Farnesoic acid. 2-trans,6-trans-Farnesal + NAD+ + H2O <=> Farnesoic acid + NADH + H+ (R08146, EC 1.2.1.3). Catalysed by aldehyde dehydrogenase (NAD+): IM701_05120, IM701_11195, IM701_16415.
Naphthalene <=> cis-1,2-Dihydronaphthalene-1,2-diol. Naphthalene + Oxygen + NADH + H+ <=> cis-1,2-Dihydronaphthalene-1,2-diol + NAD+ (R02968, EC 1.14.12.12). Catalysed by naphthalene 1,2-dioxygenase subunit alpha: IM701_21205.
trans-o-Hydroxybenzylidenepyruvate <=> Salicylaldehyde. Salicylaldehyde + Pyruvate <=> trans-o-Hydroxybenzylidenepyruvate + H2O (R05136, EC 4.1.2.45). Catalysed by trans-o-hydroxybenzylidenepyruvate hydratase-aldolase: IM701_20830.
Maleamate <=> Maleic acid. Maleic acid + Ammonia <=> Maleamate + H2O (R03540, EC 3.5.1.107). Catalysed by maleamate amidohydrolase: IM701_17520.
Maleic acid <=> Fumarate (R01087, EC 5.2.1.1). Catalysed by maleate isomerase: IM701_17465.
L-Threonine <=> 2-Oxobutanoate. L-Threonine <=> 2-Oxobutanoate + Ammonia (R00996, EC 4.3.1.19). Catalysed by threonine dehydratase: IM701_08840, IM701_11215.
S-Adenosyl-L-homocysteine <=> S-Ribosyl-L-homocysteine. S-Adenosyl-L-homocysteine + H2O <=> S-Ribosyl-L-homocysteine + Adenine (R00194, EC 3.2.2.9). Catalysed by adenosylhomocysteine nucleosidase: IM701_00485.
L-Tryptophan <=> 7-Chloro-L-tryptophan. L-Tryptophan + FADH2 + Cl- + Oxygen + H+ <=> 7-Chloro-L-tryptophan + FAD + 2 H2O (R09570, EC 1.14.19.9). Catalysed by tryptophan 7-halogenase: IM701_04130, IM701_04145, IM701_08300, IM701_08335, IM701_16175.
Ammonia <=> L-Glutamine. ATP + L-Glutamate + Ammonia <=> ADP + Orthophosphate + L-Glutamine (R00253, EC 6.3.1.2). Catalysed by glutamine synthetase: glnA (IM701_11170).
(2R)-3-Sulfolactate <=> 3-Sulfopyruvate. (2R)-3-Sulfolactate + NAD+ <=> 3-Sulfopyruvate + NADH + H+ (R07136, EC 1.1.1.37). Catalysed by malate dehydrogenase: mdh.
3-Oxopropanoate <=> Acetyl-CoA. 3-Oxopropanoate + CoA + NAD+ <=> Acetyl-CoA + CO2 + NADH + H+ (R00705, EC 1.2.1.18, 1.2.1.27). Catalysed by malonate-semialdehyde dehydrogenase (acetylating) / methylmalonate-semialdehyde dehydrogenase: IM701_12180.
3-Oxopropanoate <=> Acetyl-CoA. 3-Oxopropanoate + CoA + NADP+ <=> Acetyl-CoA + CO2 + NADPH + H+ (R00706, EC 1.2.1.18). Catalysed by malonate-semialdehyde dehydrogenase (acetylating) / methylmalonate-semialdehyde dehydrogenase: IM701_12180.
O-Phospho-L-homoserine <=> L-Threonine. O-Phospho-L-homoserine + H2O <=> L-Threonine + Orthophosphate (R01466, EC 4.2.3.1). Catalysed by threonine synthase: IM701_03285.
Palmitoyl-CoA <=> 3-Dehydrosphinganine. Palmitoyl-CoA + L-Serine <=> 3-Dehydrosphinganine + CoA + CO2 (R01281, EC 2.3.1.50). Catalysed by serine palmitoyltransferase: IM701_02855.
2-Hydroxy-5-carboxymethylmuconate semialdehyde <=> 5-Carboxymethyl-2-hydroxymuconate. 2-Hydroxy-5-carboxymethylmuconate semialdehyde + NAD+ + H2O <=> 5-Carboxymethyl-2-hydroxymuconate + NADH + H+ (R04418, EC 1.1.1.312). Catalysed by 2-hydroxy-4-carboxymuconate semialdehyde hemiacetal dehydrogenase: IM701_02465.
Acetoacetate <=> (R)-3-Hydroxybutanoate. (R)-3-Hydroxybutanoate + NAD+ <=> Acetoacetate + NADH + H+ (R01361, EC 1.1.1.30). Catalysed by 3-hydroxybutyrate dehydrogenase: IM701_09035.
(Z)-3-Ureidoacrylate peracid <=> (Z)-3-Peroxyaminoacrylate. (Z)-3-Ureidoacrylate peracid + H2O <=> (Z)-3-Peroxyaminoacrylate + Carbamate (R09947, EC 3.5.1.110). Catalysed by ureidoacrylate peracid hydrolase: IM701_06795.
L-Serine <=> Pyruvate. L-Serine <=> Pyruvate + Ammonia (R00220, EC 4.3.1.19). Catalysed by threonine dehydratase: IM701_08840, IM701_11215.
3-Aminopropanal <=> beta-Alanine. 3-Aminopropanal + NAD+ + H2O <=> beta-Alanine + NADH + H+ (R00904, EC 1.2.1.3). Catalysed by aldehyde dehydrogenase (NAD+): IM701_05120, IM701_11195, IM701_16415.
8-Amino-7-(carboxyamino)nonanoate <=> Dethiobiotin. 8-Amino-7-(carboxyamino)nonanoate + ATP <=> Dethiobiotin + ADP + Orthophosphate (R12934, EC 6.3.3.3). Catalysed by dethiobiotin synthetase: bioD.
1D-myo-Inositol 3-phosphate <=> myo-Inositol. 1D-myo-Inositol 3-phosphate + H2O <=> myo-Inositol + Orthophosphate (R01187, EC 3.1.3.25). Catalysed by myo-inositol-1(or 4)-monophosphatase: IM701_00870, IM701_07260.
N4-Acetylaminobutanal <=> 4-Acetamidobutanoate. N4-Acetylaminobutanal + NAD+ + H2O <=> 4-Acetamidobutanoate + NADH + H+ (R05050, EC 1.2.1.3). Catalysed by aldehyde dehydrogenase (NAD+): IM701_05120, IM701_11195, IM701_16415.
1-Acyl-sn-glycerol 3-phosphate <=> Phosphatidate. Phosphatidate + CoA <=> 1-Acyl-sn-glycerol 3-phosphate + Acyl-CoA (R02241, EC 2.3.1.51). Catalysed by 1-acyl-sn-glycerol-3-phosphate acyltransferase: IM701_13715.
2,5-Dioxopentanoate <=> 2-Oxoglutarate. 2,5-Dioxopentanoate + NADP+ + H2O <=> 2-Oxoglutarate + NADPH + H+ (R00264, EC 1.2.1.3). Catalysed by aldehyde dehydrogenase (NAD+): IM701_05120, IM701_11195, IM701_16415.
(S)-1-Pyrroline-5-carboxylate <=> L-Proline. L-Proline + NAD+ <=> (S)-1-Pyrroline-5-carboxylate + NADH + H+ (R01248, EC 1.5.1.2). Catalysed by pyrroline-5-carboxylate reductase: proC.
3-(Methylthio)propanoyl-CoA <=> 3-(Methylthio)acryloyl-CoA. 3-(Methylthio)propanoyl-CoA + Acceptor <=> 3-(Methylthio)acryloyl-CoA + Reduced acceptor (R11130, EC 1.3.99.41). Catalysed by 3-(methylsulfanyl)propanoyl-CoA dehydrogenase: IM701_06540, IM701_15245.
Canthaxanthin <=> Phoenicoxanthin. Canthaxanthin + 2 Reduced ferredoxin + H+ + Oxygen <=> Phoenicoxanthin + 2 Oxidized ferredoxin + H2O (R07568, EC 1.14.15.24). Catalysed by beta-carotene 3-hydroxylase: IM701_10850.
Phoenicoxanthin <=> Astaxanthin. Phoenicoxanthin + 2 Reduced ferredoxin + H+ + Oxygen <=> Astaxanthin + 2 Oxidized ferredoxin + H2O (R07572, EC 1.14.15.24). Catalysed by beta-carotene 3-hydroxylase: IM701_10850.
Prephenate <=> 3-(4-Hydroxyphenyl)pyruvate. Prephenate + NAD+ <=> 3-(4-Hydroxyphenyl)pyruvate + CO2 + NADH + H+ (R01728, EC 1.3.1.12). Catalysed by cyclohexadieny/prephenate dehydrogenase: IM701_13705.
Succinate semialdehyde <=> Succinate. Succinate semialdehyde + NAD+ + H2O <=> Succinate + NADH + H+ (R00713, EC 1.2.1.16). Catalysed by succinate-semialdehyde dehydrogenase / glutarate-semialdehyde dehydrogenase: IM701_12490, IM701_16430, IM701_21070.
Succinate semialdehyde <=> Succinate. Succinate semialdehyde + NADP+ + H2O <=> Succinate + NADPH + H+ (R00714, EC 1.2.1.16, 1.2.1.79). Catalysed by succinate-semialdehyde dehydrogenase / glutarate-semialdehyde dehydrogenase: IM701_12490, IM701_16430, IM701_21070.
Benzyl alcohol <=> Benzaldehyde. Benzyl alcohol + NAD+ <=> Benzaldehyde + NADH + H+ (R01763, EC 1.1.1.90). Catalysed by aryl-alcohol dehydrogenase: IM701_15955, IM701_17455, IM701_21195.
Pectin <=> Pectate. Pectin + n H2O <=> n Methanol + Pectate (R02362, EC 3.1.1.11). Catalysed by pectinesterase: IM701_16040.
L-Arogenate <=> L-Phenylalanine. L-Arogenate <=> L-Phenylalanine + H2O + CO2 (R00691, EC 4.2.1.51). Catalysed by prephenate dehydratase: IM701_00925.
UDP-glucuronate <=> UDP-D-xylose. UDP-glucuronate <=> UDP-D-xylose + CO2 (R01384, EC 4.1.1.35). Catalysed by UDP-glucuronate decarboxylase: IM701_19545.
6-Dehydro-D-glucose <=> D-Glucose. D-Glucose + NADP+ <=> 6-Dehydro-D-glucose + NADPH + H+ (R12997, EC 1.1.1.432). Catalysed by 6-dehydroglucose reductase: IM701_05335.
L-Ornithine <=> Putrescine. L-Ornithine <=> Putrescine + CO2 (R00670, EC 4.1.1.17). Catalysed by ornithine decarboxylase: IM701_08820.
Betaine aldehyde <=> Betaine. Betaine aldehyde + NAD+ + H2O <=> Betaine + NADH + 2 H+ (R02565, EC 1.2.1.8). Catalysed by betaine-aldehyde dehydrogenase: IM701_01780.
Betaine aldehyde <=> Betaine. Betaine aldehyde + NADP+ + H2O <=> Betaine + NADPH + 2 H+ (R02566, EC 1.2.1.8). Catalysed by betaine-aldehyde dehydrogenase: IM701_01780.
D-Arginine <=> 5-Guanidino-2-oxopentanoate. D-Arginine + Acceptor + H2O <=> 5-Guanidino-2-oxopentanoate + Ammonia + Reduced acceptor (R11018, EC 1.4.99.6). Catalysed by D-arginine dehydrogenase: IM701_04080.
Hexadecanoic acid <=> Palmitoyl-CoA. ATP + Hexadecanoic acid + CoA <=> AMP + Palmitoyl-CoA + Diphosphate (R01280, EC 6.2.1.3). Catalysed by long-chain-fatty-acid---CoA ligase: IM701_00145.

This pathway is Metabolic pathways - Novosphingobium sp. ES2-1.
KEGG pathway novo01100
